Model Exported from COBRA Toolbox (hongzhonglu/yeast_GEM_multi_omics_analysis): Steroid biosynthesis
Organism: Saccharomyces cerevisiae S288C
22 reactions and 17 genes.

- oleoyl-CoA + ergosterol → CoA + ergosteryl oleate in the cytoplasm. acyl-CoA:sterol acyltransferase (oleoyl-CoA:ergosterol), ER membrane, encoded by ARE1 [YCR048W] or ARE2 [YNR019W]. rxnDirection curated (PR #227)
- ergosta-5,7,22,24(28)-tetraen-3beta-ol + H+ + NADPH → ergosterol + NADP(+) in the cytoplasm. C-s24 sterol reductase, encoded by ERG4 [YGL012W].
- (S)-2,3-epoxysqualene → lanosterol in the cytoplasm. lanosterol synthase, encoded by ERG7 [YHR072W].
- 2 H+ + lanosterol + 3 NADPH + 3 oxygen → 4,4-dimethyl-5alpha-cholesta-8,14,24-trien-3beta-ol + formate + 4 H2O + 3 NADP(+) in the cytoplasm. cytochrome P450 lanosterol 14-alpha-demethylase (NADP), encoded by ERG11 [YHR007C] and NCP1 [YHR042W].
- 4,4-dimethyl-5alpha-cholesta-8,14,24-trien-3beta-ol + H+ + NADPH → 14-demethyllanosterol + NADP(+) in the cytoplasm. C-14 sterol reductase, encoded by ERG24 [YNL280C].
- 14-demethyllanosterol + 5 H+ + 3 oxygen + 6 Ferrocytochrome b5 → 4beta-methylzymosterol-4alpha-carboxylic acid + 4 H2O + 6 Ferricytochrome b5 in the cytoplasm. C-4 sterol methyl oxidase (4,4-dimethylzymosterol), encoded by ERG25 [YGR060W]. model.S(601,217) curated (PR #222)
- 4beta-methylzymosterol-4alpha-carboxylic acid + NAD → 3-dehydro-4-methylzymosterol + CO2 + NADH in the cytoplasm. C-3 sterol dehydrogenase (4-methylzymosterol), encoded by ERG26 [YGL001C]. model.S(601,211) curated (PR #222)
- 3-dehydro-4-methylzymosterol + H+ + NADPH → 4alpha-methylzymosterol + NADP(+) in the cytoplasm. C-3 sterol keto reductase (4-methylzymosterol), encoded by ERG27 [YLR100W].
- 4alpha-methylzymosterol + H+ + NADPH + oxygen → H2O + NADP(+) + zymosterol intermediate 1a in the cytoplasm. C-4 methyl sterol oxidase, encoded by ERG25 [YGR060W].
- NADP(+) + zymosterol intermediate 1c → CO2 + NADPH + zymosterol intermediate 2 in the cytoplasm. C-3 sterol dehydrogenase, encoded by ERG26 [YGL001C]. model.S(601,210) curated (PR #222)
- H+ + NADPH + zymosterol intermediate 2 → NADP(+) + zymosterol in the cytoplasm. C-3 sterol keto reductase (zymosterol), encoded by ERG27 [YLR100W].
- S-adenosyl-L-methionine + zymosterol → fecosterol + H+ + S-adenosyl-L-homocysteine in the cytoplasm. S-adenosyl-methionine delta-24-sterol-c-methyltransferase, encoded by ERG6 [YML008C].
- fecosterol → episterol in the cytoplasm. C-8 sterol isomerase, encoded by ERG2 [YMR202W].
- episterol + H+ + NADPH + oxygen → ergosta-5,7,24(28)-trien-3beta-ol + 2 H2O + NADP(+) in the cytoplasm. C-5 sterol desaturase, encoded by ERG3 [YLR056W].
- oxygen + S-adenosyl-L-methionine + zymosterol → ergosta-5,7,22,24(28)-tetraen-3beta-ol + H+ + 2 H2O + S-adenosyl-L-homocysteine in the cytoplasm. cholestenol delta-isomerase, lumped reaction, no gene assigned.
- H+ + NADPH + oxygen + zymosterol intermediate 1a → 2 H2O + NADP(+) + zymosterol intermediate 1b in the cytoplasm. C-4 methyl sterol oxidase, encoded by ERG25 [YGR060W].
- NADPH + oxygen + zymosterol intermediate 1b → H2O + NADP(+) + zymosterol intermediate 1c in the cytoplasm. C-4 methyl sterol oxidase, encoded by ERG25 [YGR060W]. model.S(601,216) curated (PR #222)
- H+ + NADPH + oxygen + squalene → (S)-2,3-epoxysqualene + H2O + NADP(+) in the cytoplasm. squalene epoxidase (NADP), encoded by ERG1 [YGR175C].
- 2 farnesyl diphosphate + H+ + NADPH → 2 diphosphate + NADP(+) + squalene in the cytoplasm. squalene synthase, encoded by ERG9 [YHR190W].
- ergosterol + UDP-D-glucose → ergosterol 3-beta-D-glucoside + H+ + UDP in the cytoplasm. UDP-glucose:ergosterol glucosyltransferase, encoded by ATG26 [YLR189C].
- H2O + zymosteryl palmitoleate → H+ + zymosterol + palmitoleate in the cytoplasm. zymosteryl ester hydrolase (16:1), cell envelope, encoded by YEH2 [YLR020C].
- H2O + zymosteryl oleate → H+ + zymosterol + oleate in the cytoplasm. zymosteryl ester hydrolase (18:1), cell envelope, encoded by YEH2 [YLR020C].

Genes: ARE1, ARE2, ERG24, ERG26, ERG27, ERG25, ERG3, ERG2, ERG4, ERG11, NCP1, ERG7, ERG6, ERG1, ERG9, ATG26, YEH2